Glycerophospholipid metabolism in Butyricimonas virosa DSM 23226 (part 2 of 2)
Subsystem of AGORA 1.03 Butyricimonas virosa DSM 23226, a genome-scale metabolic model of Butyricimonas virosa DSM 23226. It holds 171 reactions and 19 genes.

reaction | equation | compartment | EC | gene rule | PMID
LPLIPAL1E141: Lysophospholipase L1 (2-acylglycerophosphoethanolamine, n-C14:1) | 1-Acyl-sn-glycero-3-phosphoethanolamine (n-C14:1) + H2O => sn-Glycero-3-phosphoethanolamine + H+ + tetradecenoate (n-C14:1) | cytosol | - | g.207074.CDS.956 | -
DASYN160: CDP-diacylglycerol synthetase (n-C16:0) | CTP + H+ + 1,2-dihexadecanoyl-sn-glycerol 3-phosphate => CDP-1,2-dihexadecanoylglycerol + Diphosphate | cytosol | 2.7.7.41 | g.207074.CDS.1333 | -
PSSA160: Phosphatidylserine syntase (n-C16:0) | CDP-1,2-dihexadecanoylglycerol + L-serine => CMP + H+ + phosphatidylserine (dihexadecanoyl, n-C16:0) | cytosol | 2.7.8.8 | g.207074.CDS.2258 | -
PSD160: Phosphatidylserine decarboxylase (n-C16:0) | H+ + phosphatidylserine (dihexadecanoyl, n-C16:0) => CO2 + phosphatidylethanolamine (dihexadecanoyl, n-C16:0) | cytosol | 4.1.1.65 | g.207074.CDS.1310 | -
PLIPA1E160: Phospholipase A1 (phosphatidylethanolamine, n-C16:0) | H2O + phosphatidylethanolamine (dihexadecanoyl, n-C16:0) => 2-Acyl-sn-glycero-3-phosphoethanolamine (n-C16:0) + H+ + Hexadecanoate (n-C16:0) | cytosol | 3.1.1.32 | g.207074.CDS.260 | -
LPLIPAL2E160: Lysophospholipase L2 (2-acylglycerophosphoethanolamine, n-C16:0) | 2-Acyl-sn-glycero-3-phosphoethanolamine (n-C16:0) + H2O => sn-Glycero-3-phosphoethanolamine + H+ + Hexadecanoate (n-C16:0) | cytosol | 3.1.1.5 | g.207074.CDS.956 | -
PLIPA2E160: Phospholipase A2 (phosphatidylethanolamine, n-C16:0) | H2O + phosphatidylethanolamine (dihexadecanoyl, n-C16:0) => 1-Acyl-sn-glycero-3-phosphoethanolamine (n-C16:0) + H+ + Hexadecanoate (n-C16:0) | cytosol | - | g.207074.CDS.260 | -
LPLIPAL1E160: Lysophospholipase L1 (2-acylglycerophosphoethanolamine, n-C16:0) | 1-Acyl-sn-glycero-3-phosphoethanolamine (n-C16:0) + H2O => sn-Glycero-3-phosphoethanolamine + H+ + Hexadecanoate (n-C16:0) | cytosol | - | g.207074.CDS.956 | -
DASYN161: CDP-diacylglycerol synthetase (n-C16:1) | CTP + H+ + 1,2-dihexadec-9-enoyl-sn-glycerol 3-phosphate => CDP-1,2-dihexadec-9-enoylglycerol + Diphosphate | cytosol | 2.7.7.41 | g.207074.CDS.1333 | -
PSSA161: Phosphatidylserine syntase (n-C16:1) | CDP-1,2-dihexadec-9-enoylglycerol + L-serine => CMP + H+ + phosphatidylserine (dihexadec-9-enoyl, n-C16:1) | cytosol | 2.7.8.8 | g.207074.CDS.2258 | -
PSD161: Phosphatidylserine decarboxylase (n-C16:1) | H+ + phosphatidylserine (dihexadec-9-enoyl, n-C16:1) => CO2 + phosphatidylethanolamine (dihexadec-9enoyl, n-C16:1) | cytosol | 4.1.1.65 | g.207074.CDS.1310 | -
PLIPA1E161: Phospholipase A1 (phosphatidylethanolamine, n-C16:1) | H2O + phosphatidylethanolamine (dihexadec-9enoyl, n-C16:1) => 2-Acyl-sn-glycero-3-phosphoethanolamine (n-C16:1) + H+ + Hexadecenoate (n-C16:1) | cytosol | - | g.207074.CDS.260 | -
LPLIPAL2E161: Lysophospholipase L2 (2-acylglycerophosphoethanolamine, n-C16:1) | 2-Acyl-sn-glycero-3-phosphoethanolamine (n-C16:1) + H2O => sn-Glycero-3-phosphoethanolamine + H+ + Hexadecenoate (n-C16:1) | cytosol | - | g.207074.CDS.956 | -
PLIPA2E161: Phospholipase A2 (phosphatidylethanolamine, n-C16:1) | H2O + phosphatidylethanolamine (dihexadec-9enoyl, n-C16:1) => 1-Acyl-sn-glycero-3-phosphoethanolamine (n-C16:1) + H+ + Hexadecenoate (n-C16:1) | cytosol | - | g.207074.CDS.260 | -
LPLIPAL1E161: Lysophospholipase L1 (2-acylglycerophosphoethanolamine, n-C16:1) | 1-Acyl-sn-glycero-3-phosphoethanolamine (n-C16:1) + H2O => sn-Glycero-3-phosphoethanolamine + H+ + Hexadecenoate (n-C16:1) | cytosol | - | g.207074.CDS.956 | -
DASYN181: CDP-diacylglycerol synthetase (n-C18:1) | CTP + H+ + 1,2-dioctadec-11-enoyl-sn-glycerol 3-phosphate => CDP-1,2-dioctadec-11-enoylglycerol + Diphosphate | cytosol | 2.7.7.41 | g.207074.CDS.1333 | -
PSSA181: Phosphatidylserine syntase (n-C18:1) | CDP-1,2-dioctadec-11-enoylglycerol + L-serine => CMP + H+ + phosphatidylserine (dioctadec-11-enoyl, n-C18:1) | cytosol | 2.7.8.8 | g.207074.CDS.2258 | -
PSD181: Phosphatidylserine decarboxylase (n-C18:1) | H+ + phosphatidylserine (dioctadec-11-enoyl, n-C18:1) => CO2 + phosphatidylethanolamine (dioctadec-11-enoyl, n-C18:1) | cytosol | 4.1.1.65 | g.207074.CDS.1310 | -
PLIPA1E181: Phospholipase A1 (phosphatidylethanolamine, n-C18:1) | H2O + phosphatidylethanolamine (dioctadec-11-enoyl, n-C18:1) => 2-Acyl-sn-glycero-3-phosphoethanolamine (n-C18:1) + H+ + octadecenoate (n-C18:1) | cytosol | - | g.207074.CDS.260 | -
LPLIPAL2E181: Lysophospholipase L2 (2-acylglycerophosphoethanolamine, n-C18:1) | 2-Acyl-sn-glycero-3-phosphoethanolamine (n-C18:1) + H2O => sn-Glycero-3-phosphoethanolamine + H+ + octadecenoate (n-C18:1) | cytosol | - | g.207074.CDS.956 | -
PLIPA2E181: Phospholipase A2 (phosphatidylethanolamine, n-C18:1) | H2O + phosphatidylethanolamine (dioctadec-11-enoyl, n-C18:1) => 1-Acyl-sn-glycero-3-phosphoethanolamine (n-C18:1) + H+ + octadecenoate (n-C18:1) | cytosol | - | g.207074.CDS.260 | -
LPLIPAL1E181: Lysophospholipase L1 (2-acylglycerophosphoethanolamine, n-C18:1) | 1-Acyl-sn-glycero-3-phosphoethanolamine (n-C18:1) + H2O => sn-Glycero-3-phosphoethanolamine + H+ + octadecenoate (n-C18:1) | cytosol | - | g.207074.CDS.956 | -
DASYNAI15: anteisopentadecanoyl-phosphatidate cytidylyltransferase | CTP + H+ + 1,2-dianteisopentadecanoyl-sn-glycerol 3-phosphate (12-methyl-tetradecanoyl, anteiso-C15) => CDP-1,2-dianteisopentadecanoylglycerol (12-methyl-tetradecanoyl, anteiso-C15) + Diphosphate | cytosol | - | g.207074.CDS.1333 | -
PSSAAI15: anteisopentadecanoyl-CDPdiacylglycerol-serine O-phosphatidyltransferase | CDP-1,2-dianteisopentadecanoylglycerol (12-methyl-tetradecanoyl, anteiso-C15) + L-serine => CMP + H+ + Phosphatidylserine (12-methyl-tetradecanoyl, anteiso-C15) | cytosol | - | g.207074.CDS.2258 | -
PSDAI15: anteisopentadecanoyl-phosphatidylserine decarboxylase | H+ + Phosphatidylserine (12-methyl-tetradecanoyl, anteiso-C15) => CO2 + Phosphatidylethanolamine (12-methyl-tetradecanoyl, anteiso-C15) | cytosol | - | g.207074.CDS.1310 | -
DASYNI14: isotetradecanoyl-phosphatidate cytidylyltransferase | CTP + H+ + 1,2-diisotetradecanoyl-sn-glycerol 3-phosphate (12-methyl-tridecanoyl, iso-C14) => CDP-1,2-diisotetradecanoylglycerol (12-methyl-tridecanoyl, iso-C14) + Diphosphate | cytosol | - | g.207074.CDS.1333 | -
PSSAI14: isotetradecanoyl-CDPdiacylglycerol-serine O-phosphatidyltransferase | CDP-1,2-diisotetradecanoylglycerol (12-methyl-tridecanoyl, iso-C14) + L-serine => CMP + H+ + Phosphatidylserine (12-methyl-tridecanoyl, iso-C14) | cytosol | - | g.207074.CDS.2258 | -
PSDI14: isotetradecanoyl-phosphatidylserine decarboxylase | H+ + Phosphatidylserine (12-methyl-tridecanoyl, iso-C14) => CO2 + Phosphatidylethanolamine (12-methyl-tridecanoyl, iso-C14) | cytosol | - | g.207074.CDS.1310 | -
DASYNI15: isopentadecanoyl-phosphatidate cytidylyltransferase | CTP + H+ + 1,2-diisopentadecanoyl-sn-glycerol 3-phosphate (13-methyl-tetradecanoyl, iso-C15) => CDP-1,2-diisopentadecanoylglycerol (13-methyl-tetradecanoyl, iso-C15) + Diphosphate | cytosol | - | g.207074.CDS.1333 | -
PSSAI15: isopentadecanoyl-CDPdiacylglycerol-serine O-phosphatidyltransferase | CDP-1,2-diisopentadecanoylglycerol (13-methyl-tetradecanoyl, iso-C15) + L-serine => CMP + H+ + Phosphatidylserine (13-methyl-tetradecanoyl, iso-C15) | cytosol | - | g.207074.CDS.2258 | -
PSDI15: isopentadecanoyl-phosphatidylserine decarboxylase | H+ + Phosphatidylserine (13-methyl-tetradecanoyl, iso-C15) => CO2 + Phosphatidylethanolamine (13-methyl-tetradecanoyl, iso-C15) | cytosol | - | g.207074.CDS.1310 | -
DASYNI16: isohexadecanoyl-phosphatidate cytidylyltransferase | CTP + H+ + 1,2-diisohexadecanoyl-sn-glycerol 3-phosphate (14-methyl-pentadecanoyl, iso-C16) => CDP-1,2-diisohexadecanoylglycerol (14-methyl-pentadecanoyl, iso-C16) + Diphosphate | cytosol | - | g.207074.CDS.1333 | -
PSSAI16: isohexadecanoyl-CDPdiacylglycerol-serine O-phosphatidyltransferase | CDP-1,2-diisohexadecanoylglycerol (14-methyl-pentadecanoyl, iso-C16) + L-serine => CMP + H+ + Phosphatidylserine (14-methyl-pentadecanoyl, iso-C16) | cytosol | - | g.207074.CDS.2258 | -
PSDI16: isohexadecanoyl-phosphatidylserine decarboxylase | H+ + Phosphatidylserine (14-methyl-pentadecanoyl, iso-C16) => CO2 + Phosphatidylethanolamine (14-methyl-pentadecanoyl, iso-C16) | cytosol | - | g.207074.CDS.1310 | -
GPDDA1: Glycerophosphodiester Phosphodiesterase (Glycerophosphocholine) | sn-Glycero-3-phosphocholine + H2O => Choline + Glycerol 3-phosphate + H+ | cytosol | 3.1.4.2, 3.1.4.46 | g.207074.CDS.3364 or g.207074.CDS.3524 | -
LPLIPAL2E180: Lysophospholipase L2 (2-acylglycerophosphoethanolamine, n-C18:0) | 2-Acyl-sn-glycero-3-phosphoethanolamine (n-C18:0) + H2O => sn-Glycero-3-phosphoethanolamine + H+ + octadecanoate (n-C18:0) | cytosol | 3.1.1.5 | g.207074.CDS.956 | -
PETHCT: Phosphoethanolamine Cytidyltransferase | CTP + O-phosphonatoethanaminium(1-) + H+ => CDP-ethanolamine(1-) + Diphosphate | cytosol | 2.7.7.14 | g.207074.CDS.3190 | -
PLIPA1A120: Phospholipase A1 (phosphatidate, n-C12:0) | H2O + 1,2-didodecanoyl-sn-glycerol 3-phosphate => 2-dodecanoyl-sn-glycerol 3-phosphate + laurate | cytosol | - | g.207074.CDS.260 | -
LPLIPAL2A120: Lysophospholipase L2 (2-acylglycerophosphotidate, n-C12:0) | 2-dodecanoyl-sn-glycerol 3-phosphate + H2O => laurate + Glycerol 3-phosphate + 2 H+ | cytosol | 3.1.1.5 | g.207074.CDS.956 | -
PLIPA1A140: Phospholipase A1 (phosphatidate, n-C14:0) | H2O + 1,2-ditetradecanoyl-sn-glycerol 3-phosphate => 2-tetradecanoyl-sn-glycerol 3-phosphate + tetradecanoate (n-C14:0) | cytosol | - | g.207074.CDS.260 | -
LPLIPAL2A140: Lysophospholipase L2 (2-acylglycerophosphotidate, n-C14:0) | 2-tetradecanoyl-sn-glycerol 3-phosphate + H2O => Glycerol 3-phosphate + 2 H+ + tetradecanoate (n-C14:0) | cytosol | 3.1.1.5 | g.207074.CDS.956 | -
PLIPA1A141: Phospholipase A1 (phosphatidate, n-C14:1) | H2O + 1,2-ditetradec-7-enoyl-sn-glycerol 3-phosphate => 2-tetradec-7-enoyl-sn-glycerol 3-phosphate + tetradecenoate (n-C14:1) | cytosol | - | g.207074.CDS.260 | -
LPLIPAL2A141: Lysophospholipase L2 (2-acylglycerophosphotidate, n-C14:1) | 2-tetradec-7-enoyl-sn-glycerol 3-phosphate + H2O => Glycerol 3-phosphate + 2 H+ + tetradecenoate (n-C14:1) | cytosol | 3.1.1.5 | g.207074.CDS.956 | -
PLIPA1A160: Phospholipase A1 (phosphatidate, n-C16:0) | H2O + 1,2-dihexadecanoyl-sn-glycerol 3-phosphate => 2-hexadecanoyl-sn-glycerol 3-phosphate + Hexadecanoate (n-C16:0) | cytosol | - | g.207074.CDS.260 | -
LPLIPAL2A160: Lysophospholipase L2 (2-acylglycerophosphotidate, n-C16:0) | 2-hexadecanoyl-sn-glycerol 3-phosphate + H2O => Glycerol 3-phosphate + 2 H+ + Hexadecanoate (n-C16:0) | cytosol | 3.1.1.5 | g.207074.CDS.956 | -
PLIPA1A161: Phospholipase A1 (phosphatidate, n-C16:1) | H2O + 1,2-dihexadec-9-enoyl-sn-glycerol 3-phosphate => 2-hexadec-9-enoyl-sn-glycerol 3-phosphate + Hexadecenoate (n-C16:1) | cytosol | - | g.207074.CDS.260 | -
LPLIPAL2A161: Lysophospholipase L2 (2-acylglycerophosphotidate, n-C16:1) | 2-hexadec-9-enoyl-sn-glycerol 3-phosphate + H2O => Glycerol 3-phosphate + 2 H+ + Hexadecenoate (n-C16:1) | cytosol | - | g.207074.CDS.956 | -
PLIPA1A181: Phospholipase A1 (phosphatidate, n-C18:1) | H2O + 1,2-dioctadec-11-enoyl-sn-glycerol 3-phosphate => 2-octadec-11-enoyl-sn-glycerol 3-phosphate + octadecenoate (n-C18:1) | cytosol | - | g.207074.CDS.260 | -
LPLIPAL2A181: Lysophospholipase L2 (2-acylglycerophosphotidate, n-C18:1) | 2-octadec-11-enoyl-sn-glycerol 3-phosphate + H2O => Glycerol 3-phosphate + 2 H+ + octadecenoate (n-C18:1) | cytosol | - | g.207074.CDS.956 | -
PLIPA1G120: Phospholipase A1 (phosphatidylglycerol, n-C12:0) | H2O + Phosphatidylglycerol (didodecanoyl, n-C12:0) => 2-Acyl-sn-glycero-3-phosphoglycerol (n-C12:0) + laurate + H+ | cytosol | - | g.207074.CDS.260 | -
LPLIPAL2G120: Lysophospholipase L2 (2-acylglycerophosphoglycerol, n-C12:0) | 2-Acyl-sn-glycero-3-phosphoglycerol (n-C12:0) + H2O => laurate + Glycerophosphoglycerol + H+ | cytosol | - | g.207074.CDS.956 | -
PLIPA1G140: Phospholipase A1 (phosphatidylglycerol, n-C14:0) | H2O + Phosphatidylglycerol (ditetradecanoyl, n-C14:0) => 2-Acyl-sn-glycero-3-phosphoglycerol (n-C14:0) + H+ + tetradecanoate (n-C14:0) | cytosol | - | g.207074.CDS.260 | -
LPLIPAL2G140: Lysophospholipase L2 (2-acylglycerophosphoglycerol, n-C14:0) | 2-Acyl-sn-glycero-3-phosphoglycerol (n-C14:0) + H2O => Glycerophosphoglycerol + H+ + tetradecanoate (n-C14:0) | cytosol | - | g.207074.CDS.956 | -
PLIPA1G141: Phospholipase A1 (phosphatidylglycerol, n-C14:1) | H2O + Phosphatidylglycerol (ditetradec-7-enoyl, n-C14:1) => 2-Acyl-sn-glycero-3-phosphoglycerol (n-C14:1) + H+ + tetradecenoate (n-C14:1) | cytosol | - | g.207074.CDS.260 | -
LPLIPAL2G141: Lysophospholipase L2 (2-acylglycerophosphoglycerol, n-C14:1) | 2-Acyl-sn-glycero-3-phosphoglycerol (n-C14:1) + H2O => Glycerophosphoglycerol + H+ + tetradecenoate (n-C14:1) | cytosol | - | g.207074.CDS.956 | -
PLIPA1G160: Phospholipase A1 (phosphatidylglycerol, n-C16:0) | H2O + Phosphatidylglycerol (dihexadecanoyl, n-C16:0) => 2-Acyl-sn-glycero-3-phosphoglycerol (n-C16:0) + H+ + Hexadecanoate (n-C16:0) | cytosol | - | g.207074.CDS.260 | -
LPLIPAL2G160: Lysophospholipase L2 (2-acylglycerophosphoglycerol, n-C16:0) | 2-Acyl-sn-glycero-3-phosphoglycerol (n-C16:0) + H2O => Glycerophosphoglycerol + H+ + Hexadecanoate (n-C16:0) | cytosol | - | g.207074.CDS.956 | -
PLIPA1G161: Phospholipase A1 (phosphatidylglycerol, n-C16:1) | H2O + Phosphatidylglycerol (dihexadec-9-enoyl, n-C16:1) => 2-Acyl-sn-glycero-3-phosphoglycerol (n-C16:1) + H+ + Hexadecenoate (n-C16:1) | cytosol | - | g.207074.CDS.260 | -
LPLIPAL2G161: Lysophospholipase L2 (2-acylglycerophosphoglycerol, n-C16:1) | 2-Acyl-sn-glycero-3-phosphoglycerol (n-C16:1) + H2O => Glycerophosphoglycerol + H+ + Hexadecenoate (n-C16:1) | cytosol | - | g.207074.CDS.956 | -
PLIPA1G181: Phospholipase A1 (phosphatidylglycerol, n-C18:1) | H2O + Phosphatidylglycerol (dioctadec-11-enoyl, n-C18:1) => 2-Acyl-sn-glycero-3-phosphoglycerol (n-C18:1) + H+ + octadecenoate (n-C18:1) | cytosol | - | g.207074.CDS.260 | -
LPLIPAL2G181: Lysophospholipase L2 (2-acylglycerophosphoglycerol, n-C18:1) | 2-Acyl-sn-glycero-3-phosphoglycerol (n-C18:1) + H2O => Glycerophosphoglycerol + H+ + octadecenoate (n-C18:1) | cytosol | - | g.207074.CDS.956 | -
PLIPA2A120: Phospholipase A2 (phosphatidate, n-C12:0) | H2O + 1,2-didodecanoyl-sn-glycerol 3-phosphate => 1-acyl-sn-glycerol 3-phosphate(2-) + laurate + H+ | cytosol | - | g.207074.CDS.260 | -
LPLIPAL1A120: Lysophospholipase L1 (2-acylglycerophosphotidate, n-C12:0) | 1-acyl-sn-glycerol 3-phosphate(2-) + H2O => laurate + Glycerol 3-phosphate + H+ | cytosol | - | g.207074.CDS.956 | -
PLIPA2A140: Phospholipase A2 (phosphatidate, n-C14:0) | H2O + 1,2-ditetradecanoyl-sn-glycerol 3-phosphate => 1-tetradecanoyl-sn-glycerol 3-phosphate + H+ + tetradecanoate (n-C14:0) | cytosol | - | g.207074.CDS.260 | -
LPLIPAL1A140: Lysophospholipase L1 (2-acylglycerophosphotidate, n-C14:0) | 1-tetradecanoyl-sn-glycerol 3-phosphate + H2O => Glycerol 3-phosphate + H+ + tetradecanoate (n-C14:0) | cytosol | - | g.207074.CDS.956 | -
PLIPA2A141: Phospholipase A2 (phosphatidate, n-C14:1) | H2O + 1,2-ditetradec-7-enoyl-sn-glycerol 3-phosphate => 1-tetradec-7-enoyl-sn-glycerol 3-phosphate + H+ + tetradecenoate (n-C14:1) | cytosol | - | g.207074.CDS.260 | -
LPLIPAL1A141: Lysophospholipase L1 (2-acylglycerophosphotidate, n-C14:1) | 1-tetradec-7-enoyl-sn-glycerol 3-phosphate + H2O => Glycerol 3-phosphate + H+ + tetradecenoate (n-C14:1) | cytosol | - | g.207074.CDS.956 | -
PLIPA2A160: Phospholipase A2 (phosphatidate, n-C16:0) | H2O + 1,2-dihexadecanoyl-sn-glycerol 3-phosphate => 1-hexadecanoyl-sn-glycerol 3-phosphate + H+ + Hexadecanoate (n-C16:0) | cytosol | - | g.207074.CDS.260 | -
LPLIPAL1A160: Lysophospholipase L1 (2-acylglycerophosphotidate, n-C16:0) | 1-hexadecanoyl-sn-glycerol 3-phosphate + H2O => Glycerol 3-phosphate + H+ + Hexadecanoate (n-C16:0) | cytosol | - | g.207074.CDS.956 | -
PLIPA2A161: Phospholipase A2 (phosphatidate, n-C16:1) | H2O + 1,2-dihexadec-9-enoyl-sn-glycerol 3-phosphate => 1-hexadec-9-enoyl-sn-glycerol 3-phosphate + H+ + Hexadecenoate (n-C16:1) | cytosol | - | g.207074.CDS.260 | -
LPLIPAL1A161: Lysophospholipase L1 (2-acylglycerophosphotidate, n-C16:1) | 1-hexadec-9-enoyl-sn-glycerol 3-phosphate + H2O => Glycerol 3-phosphate + H+ + Hexadecenoate (n-C16:1) | cytosol | - | g.207074.CDS.956 | -
PLIPA2A181: Phospholipase A2 (phosphatidate, n-C18:1) | H2O + 1,2-dioctadec-11-enoyl-sn-glycerol 3-phosphate => 1-octadec-11-enoyl-sn-glycerol 3-phosphate + H+ + octadecenoate (n-C18:1) | cytosol | - | g.207074.CDS.260 | -
PLIPA2G120: Phospholipase A2 (phosphatidylglycerol, n-C12:0) | H2O + Phosphatidylglycerol (didodecanoyl, n-C12:0) => 1-Acyl-sn-glycero-3-phosphoglycerol (n-C12:0) + laurate + H+ | cytosol | - | g.207074.CDS.260 | -
LPLIPAL1G120: Lysophospholipase L1 (2-acylglycerophosphoglycerol, n-C12:0) | 1-Acyl-sn-glycero-3-phosphoglycerol (n-C12:0) + H2O => laurate + Glycerophosphoglycerol + H+ | cytosol | - | g.207074.CDS.956 | -
PLIPA2G140: Phospholipase A2 (phosphatidylglycerol, n-C14:0) | H2O + Phosphatidylglycerol (ditetradecanoyl, n-C14:0) => 1-Acyl-sn-glycero-3-phosphoglycerol (n-C14:0) + H+ + tetradecanoate (n-C14:0) | cytosol | - | g.207074.CDS.260 | -
LPLIPAL1G140: Lysophospholipase L1 (2-acylglycerophosphoglycerol, n-C14:0) | 1-Acyl-sn-glycero-3-phosphoglycerol (n-C14:0) + H2O => Glycerophosphoglycerol + H+ + tetradecanoate (n-C14:0) | cytosol | - | g.207074.CDS.956 | -
PLIPA2G141: Phospholipase A2 (phosphatidylglycerol, n-C14:1) | H2O + Phosphatidylglycerol (ditetradec-7-enoyl, n-C14:1) => 1-Acyl-sn-glycero-3-phosphoglycerol (n-C14:1) + H+ + tetradecenoate (n-C14:1) | cytosol | - | g.207074.CDS.260 | -
LPLIPAL1G141: Lysophospholipase L1 (2-acylglycerophosphoglycerol, n-C14:1) | 1-Acyl-sn-glycero-3-phosphoglycerol (n-C14:1) + H2O => Glycerophosphoglycerol + H+ + tetradecenoate (n-C14:1) | cytosol | - | g.207074.CDS.956 | -
PLIPA2G160: Phospholipase A2 (phosphatidylglycerol, n-C16:0) | H2O + Phosphatidylglycerol (dihexadecanoyl, n-C16:0) => 1-Acyl-sn-glycero-3-phosphoglycerol (n-C16:0) + H+ + Hexadecanoate (n-C16:0) | cytosol | - | g.207074.CDS.260 | -
LPLIPAL1G160: Lysophospholipase L1 (2-acylglycerophosphoglycerol, n-C16:0) | 1-Acyl-sn-glycero-3-phosphoglycerol (n-C16:0) + H2O => Glycerophosphoglycerol + H+ + Hexadecanoate (n-C16:0) | cytosol | - | g.207074.CDS.956 | -
PLIPA2G161: Phospholipase A2 (phosphatidylglycerol, n-C16:1) | H2O + Phosphatidylglycerol (dihexadec-9-enoyl, n-C16:1) => 1-Acyl-sn-glycero-3-phosphoglycerol (n-C16:1) + H+ + Hexadecenoate (n-C16:1) | cytosol | - | g.207074.CDS.260 | -
LPLIPAL1G161: Lysophospholipase L1 (2-acylglycerophosphoglycerol, n-C16:1) | 1-Acyl-sn-glycero-3-phosphoglycerol (n-C16:1) + H2O => Glycerophosphoglycerol + H+ + Hexadecenoate (n-C16:1) | cytosol | - | g.207074.CDS.956 | -
PLIPA2G181: Phospholipase A2 (phosphatidylglycerol, n-C18:1) | H2O + Phosphatidylglycerol (dioctadec-11-enoyl, n-C18:1) => 1-Acyl-sn-glycero-3-phosphoglycerol (n-C18:1) + H+ + octadecenoate (n-C18:1) | cytosol | - | g.207074.CDS.260 | -
LPLIPAL1G181: Lysophospholipase L1 (2-acylglycerophosphoglycerol, n-C18:1) | 1-Acyl-sn-glycero-3-phosphoglycerol (n-C18:1) + H2O => Glycerophosphoglycerol + H+ + octadecenoate (n-C18:1) | cytosol | - | g.207074.CDS.956 | -